One subsystem of Lactobacillus paracasei subsp. paracasei Lpp125 (Tjmoutinho/Lactobacillus), a genome-scale metabolic model of Lacticaseibacillus paracasei subsp. paracasei Lpp125: 3 reactions and 4 genes.
The model file names no subsystems; reactions are grouped by the subsystem or pathway that their identifiers have in BiGG, VMH, KEGG or MetaCyc, so a group may be only a fragment of its pathway.

- NAD + 4-Hydroxy-5-phenyltetrahydro-1,3-oxazin-2-one <-> NADH + H+ + 5-Phenyl-1,3-oxazinane-2,4-dione in the cytosol. 4-hydroxy-5-phenyltetrahydro-1,3-oxazin-2-one:NAD+ oxidoreductase (EC 1.1.1.1), encoded by 1256216_._3_._peg_._1073 or 1256216_._3_._peg_._564 or 1256216_._3_._peg_._565 or 1256216_._3_._peg_._566.
- NADH + H+ + Aldophosphamide <-> NAD + Alcophosphamide in the cytosol. alcophosphamide:NAD+ oxidoreductase (EC 1.1.1.1), encoded by 1256216_._3_._peg_._1073 or 1256216_._3_._peg_._564 or 1256216_._3_._peg_._565 or 1256216_._3_._peg_._566.
- NAD + 2-Phenyl-1,3-propanediol monocarbamate <-> NADH + H+ + 3-Carbamoyl-2-phenylpropionaldehyde in the cytosol. 2-phenyl-1,3-propanediol monocarbamate:NAD+ oxidoreductase (EC 1.1.1.1), encoded by 1256216_._3_._peg_._1073 or 1256216_._3_._peg_._564 or 1256216_._3_._peg_._565 or 1256216_._3_._peg_._566.

Genes: 1256216_._3_._peg_._1073, 1256216_._3_._peg_._564, 1256216_._3_._peg_._565, 1256216_._3_._peg_._566

Subsystem: Drug metabolism - cytochrome P450